Pathway: Phenylalanine, tyrosine and tryptophan biosynthesis - Burkholderia sp. CCGE1003
KEGG pathway bgf00400
Organism: Burkholderia sp. CCGE1003 (Prokaryotes > Bacteria > Betaproteobacteria > Burkholderia)
Projected from a reference pathway through KEGG orthologs, so not all of it need apply to this organism.
Class: Metabolism > Amino acid metabolism

## Shikimate pathway, phosphoenolpyruvate + erythrose-4P => chorismate (module M00022, complete in this genome)
(1) Phosphoenolpyruvate + D-Erythrose 4-phosphate => 2-Dehydro-3-deoxy-D-arabino-heptonate 7-phosphate. Phosphoenolpyruvate + D-Erythrose 4-phosphate + H2O <=> 2-Dehydro-3-deoxy-D-arabino-heptonate 7-phosphate + Orthophosphate (R01826, EC 2.5.1.54). Catalysed by 3-deoxy-7-phosphoheptulonate synthase: BC1003_0451, BC1003_5377.
(2) 2-Dehydro-3-deoxy-D-arabino-heptonate 7-phosphate => 3-Dehydroquinate. 2-Dehydro-3-deoxy-D-arabino-heptonate 7-phosphate <=> 3-Dehydroquinate + Orthophosphate (R03083, EC 4.2.3.4). Catalysed by 3-dehydroquinate synthase: BC1003_3195.
(3) 3-Dehydroquinate <=> 3-Dehydroshikimate. 3-Dehydroquinate <=> 3-Dehydroshikimate + H2O (R03084, EC 4.2.1.10). Catalysed by 3-dehydroquinate dehydratase II: BC1003_3011, BC1003_5306.
(4) 3-Dehydroshikimate <=> Shikimate. Shikimate + NADP+ <=> 3-Dehydroshikimate + NADPH + H+ (R02413, EC 1.1.1.25). Catalysed by shikimate dehydrogenase: BC1003_3005, BC1003_2112.
(5) Shikimate => Shikimate 3-phosphate. ATP + Shikimate <=> ADP + Shikimate 3-phosphate (R02412, EC 2.7.1.71). Catalysed by shikimate kinase: BC1003_3196.
(6) Shikimate 3-phosphate <=> 5-O-(1-Carboxyvinyl)-3-phosphoshikimate. Phosphoenolpyruvate + Shikimate 3-phosphate <=> Orthophosphate + 5-O-(1-Carboxyvinyl)-3-phosphoshikimate (R03460, EC 2.5.1.19). Catalysed by 3-phosphoshikimate 1-carboxyvinyltransferase: BC1003_2602.
(7) 5-O-(1-Carboxyvinyl)-3-phosphoshikimate => Chorismate. 5-O-(1-Carboxyvinyl)-3-phosphoshikimate <=> Chorismate + Orthophosphate (R01714, EC 4.2.3.5). Catalysed by chorismate synthase: BC1003_2393.

## Tryptophan biosynthesis, chorismate => tryptophan (module M00023, complete in this genome)
(1) Chorismate => Anthranilate. Chorismate + Ammonia <=> Anthranilate + Pyruvate + H2O (R00985, EC 4.1.3.27). Catalysed by anthranilate synthase component I: BC1003_3082; anthranilate synthase component II: BC1003_3083. Alternatively: Chorismate + L-Glutamine <=> Anthranilate + Pyruvate + L-Glutamate (R00986, EC 4.1.3.27). Catalysed by anthranilate synthase component I: BC1003_3082; anthranilate synthase component II: BC1003_3083.
(2) Anthranilate <=> N-(5-Phospho-D-ribosyl)anthranilate. N-(5-Phospho-D-ribosyl)anthranilate + Diphosphate <=> Anthranilate + 5-Phospho-alpha-D-ribose 1-diphosphate (R01073, EC 2.4.2.18). Catalysed by anthranilate phosphoribosyltransferase: BC1003_3084.
(3) N-(5-Phospho-D-ribosyl)anthranilate <=> 1-(2-Carboxyphenylamino)-1-deoxy-D-ribulose 5-phosphate (R03509, EC 5.3.1.24). Catalysed by phosphoribosylanthranilate isomerase: BC1003_4590.
(4) 1-(2-Carboxyphenylamino)-1-deoxy-D-ribulose 5-phosphate <=> Indoleglycerol phosphate. 1-(2-Carboxyphenylamino)-1-deoxy-D-ribulose 5-phosphate <=> Indoleglycerol phosphate + CO2 + H2O (R03508, EC 4.1.1.48). Catalysed by indole-3-glycerol phosphate synthase: BC1003_3085.
(5) Indoleglycerol phosphate <=> L-Tryptophan. L-Serine + Indoleglycerol phosphate <=> L-Tryptophan + D-Glyceraldehyde 3-phosphate + H2O (R02722, EC 4.2.1.20). Catalysed by tryptophan synthase alpha chain: BC1003_4587; tryptophan synthase beta chain: BC1003_4589.

## Phenylalanine biosynthesis, chorismate => phenylpyruvate => phenylalanine (module M00024, complete in this genome)
(1) Chorismate <=> Prephenate (R01715, EC 5.4.99.5). Catalysed by chorismate mutase: BC1003_2669; chorismate mutase / prephenate dehydratase: BC1003_2605.
(2) Prephenate => Phenylpyruvate. Prephenate <=> Phenylpyruvate + H2O + CO2 (R01373, EC 4.2.1.51, 4.2.1.91). Catalysed by cyclohexadienyl dehydratase: BC1003_3445; chorismate mutase / prephenate dehydratase: BC1003_2605.
(3) Phenylpyruvate <=> L-Phenylalanine. L-Phenylalanine + 2-Oxoglutarate <=> Phenylpyruvate + L-Glutamate (R00694, EC 2.6.1.57, 2.6.1.9). Catalysed by histidinol-phosphate aminotransferase: BC1003_0308, BC1003_2604, BC1003_3159; aromatic-amino-acid transaminase: BC1003_2271, BC1003_3749.

## Tyrosine biosynthesis, chorismate => HPP => tyrosine (module M00025, complete in this genome)
(1) Chorismate <=> Prephenate. Reaction R01715 (BC1003_2669, BC1003_2605), as in step 1 of module M00024.
(2) Prephenate <=> 3-(4-Hydroxyphenyl)pyruvate. Prephenate + NAD+ <=> 3-(4-Hydroxyphenyl)pyruvate + CO2 + NADH + H+ (R01728, EC 1.3.1.12). Catalysed by prephenate dehydrogenase: BC1003_2603.
(3) 3-(4-Hydroxyphenyl)pyruvate <=> L-Tyrosine. L-Tyrosine + 2-Oxoglutarate <=> 3-(4-Hydroxyphenyl)pyruvate + L-Glutamate (R00734, EC 2.6.1.57, 2.6.1.9). Catalysed by histidinol-phosphate aminotransferase: BC1003_0308, BC1003_2604, BC1003_3159; aromatic-amino-acid transaminase: BC1003_2271, BC1003_3749.

## Further reactions
- Prephenate => L-Arogenate. Oxaloacetate + L-Arogenate <=> L-Aspartate + Prephenate (R01731, EC 2.6.1.57). Catalysed by aromatic-amino-acid transaminase: BC1003_2271, BC1003_3749.
- L-Arogenate => L-Phenylalanine. L-Arogenate <=> L-Phenylalanine + H2O + CO2 (R00691, EC 4.2.1.51, 4.2.1.91). Catalysed by cyclohexadienyl dehydratase: BC1003_3445; chorismate mutase / prephenate dehydratase: BC1003_2605.
- 3-Dehydroshikimate => 3,4-Dihydroxybenzoate. 3-Dehydroshikimate <=> 3,4-Dihydroxybenzoate + H2O (R01627, EC 4.2.1.118). Catalysed by 3-dehydroshikimate dehydratase: BC1003_5305.
- Shikimate <=> 3-Dehydroshikimate. Shikimate + NAD+ <=> 3-Dehydroshikimate + NADH + H+ (R06847, EC 1.1.1.24). Catalysed by quinate/shikimate dehydrogenase (NAD+): BC1003_5307.
- Indoleglycerol phosphate <=> Indole. Indoleglycerol phosphate <=> Indole + D-Glyceraldehyde 3-phosphate (R02340, EC 4.2.1.20). Catalysed by tryptophan synthase alpha chain: BC1003_4587; tryptophan synthase beta chain: BC1003_4589.
- Indole => L-Tryptophan. L-Serine + Indole <=> L-Tryptophan + H2O (R00674, EC 4.2.1.20). Catalysed by tryptophan synthase alpha chain: BC1003_4587; tryptophan synthase beta chain: BC1003_4589.
- Quinate <=> 3-Dehydroquinate. Quinate + NAD+ <=> 3-Dehydroquinate + NADH + H+ (R01872, EC 1.1.1.24). Catalysed by quinate/shikimate dehydrogenase (NAD+): BC1003_5307.

## Modules complete in this genome
- Shikimate pathway, phosphoenolpyruvate + erythrose-4P => chorismate (M00022)
- Tryptophan biosynthesis, chorismate => tryptophan (M00023)
- Phenylalanine biosynthesis, chorismate => phenylpyruvate => phenylalanine (M00024)
- Tyrosine biosynthesis, chorismate => HPP => tyrosine (M00025)
